ecModel (SysBioChalmers/EnzymeConstrained_humanModels): Reactions with no subsystem (part 2 of 9)
Organism: Homo sapiens
3327 reactions and 2725 genes.

reaction | equation | compartment | EC | gene rule | PMID
prot_O75908_exchange | → prot_O75908 | extracellular | - | SOAT2 | -
prot_O75911_exchange | → prot_O75911 | extracellular | - | DHRS3 | -
prot_O75912_exchange | → prot_O75912 | extracellular | - | DGKI | -
prot_O75914_exchange | → prot_O75914 | extracellular | - | PAK3 | -
prot_O75936_exchange | → prot_O75936 | extracellular | - | BBOX1 | -
prot_O75947_exchange | → prot_O75947 | extracellular | - | ATP5PD | -
prot_O75962_exchange | → prot_O75962 | extracellular | - | TRIO | -
prot_O75964_exchange | → prot_O75964 | extracellular | - | ATP5MG | -
prot_O76039_exchange | → prot_O76039 | extracellular | - | CDKL5 | -
prot_O76062_exchange | → prot_O76062 | extracellular | - | TM7SF2 | -
prot_O76074_exchange | → prot_O76074 | extracellular | - | PDE5A | -
prot_O76082_exchange | → prot_O76082 | extracellular | - | SLC22A5 | -
prot_O76083_exchange | → prot_O76083 | extracellular | - | PDE9A | -
prot_O94759_exchange | → prot_O94759 | extracellular | - | TRPM2 | -
prot_O94761_exchange | → prot_O94761 | extracellular | - | RECQL4 | -
prot_O94762_exchange | → prot_O94762 | extracellular | - | RECQL5 | -
prot_O94766_exchange | → prot_O94766 | extracellular | - | B3GAT3 | -
prot_O94768_exchange | → prot_O94768 | extracellular | - | STK17B | -
prot_O94777_exchange | → prot_O94777 | extracellular | - | DPM2 | -
prot_O94788_exchange | → prot_O94788 | extracellular | - | ALDH1A2 | -
prot_O94804_exchange | → prot_O94804 | extracellular | - | STK10 | -
prot_O94806_exchange | → prot_O94806 | extracellular | - | PRKD3 | -
prot_O94808_exchange | → prot_O94808 | extracellular | - | GFPT2 | -
prot_O94823_exchange | → prot_O94823 | extracellular | - | ATP10B | -
prot_O94921_exchange | → prot_O94921 | extracellular | - | CDK14 | -
prot_O94923_exchange | → prot_O94923 | extracellular | - | GLCE | -
prot_O94925_exchange | → prot_O94925 | extracellular | - | GLS | -
prot_O95045_exchange | → prot_O95045 | extracellular | - | UPP2 | -
prot_O95050_exchange | → prot_O95050 | extracellular | - | INMT | -
prot_O95059_exchange | → prot_O95059 | extracellular | - | RPP14 | -
prot_O95139_exchange | → prot_O95139 | extracellular | - | NDUFB6 | -
prot_O95154_exchange | → prot_O95154 | extracellular | - | AKR7A3 | -
prot_O95167_exchange | → prot_O95167 | extracellular | - | NDUFA3 | -
prot_O95168_exchange | → prot_O95168 | extracellular | - | NDUFB4 | -
prot_O95169_exchange | → prot_O95169 | extracellular | - | NDUFB8 | -
prot_O95178_exchange | → prot_O95178 | extracellular | - | NDUFB2 | -
prot_O95237_exchange | → prot_O95237 | extracellular | - | LRAT | -
prot_O95263_exchange | → prot_O95263 | extracellular | - | PDE8B | -
prot_O95278_exchange | → prot_O95278 | extracellular | - | EPM2A | -
prot_O95292_exchange | → prot_O95292 | extracellular | - | VAPB | -
prot_O95298_exchange | → prot_O95298 | extracellular | - | NDUFC2 | -
prot_O95299_exchange | → prot_O95299 | extracellular | - | NDUFA10 | -
prot_O95336_exchange | → prot_O95336 | extracellular | - | PGLS | -
prot_O95340_exchange | → prot_O95340 | extracellular | - | PAPSS2 | -
prot_O95363_exchange | → prot_O95363 | extracellular | - | FARS2 | -
prot_O95372_exchange | → prot_O95372 | extracellular | - | LYPLA2 | -
prot_O95382_exchange | → prot_O95382 | extracellular | - | MAP3K6 | -
prot_O95394_exchange | → prot_O95394 | extracellular | - | PGM3 | -
prot_O95395_exchange | → prot_O95395 | extracellular | - | GCNT3 | -
prot_O95427_exchange | → prot_O95427 | extracellular | - | PIGN | -
prot_O95455_exchange | → prot_O95455 | extracellular | - | TGDS | -
prot_O95470_exchange | → prot_O95470 | extracellular | - | SGPL1 | -
prot_O95477_exchange | → prot_O95477 | extracellular | - | ABCA1 | -
prot_O95479_exchange | → prot_O95479 | extracellular | - | H6PD | -
prot_O95497_exchange | → prot_O95497 | extracellular | - | VNN1 | -
prot_O95498_exchange | → prot_O95498 | extracellular | - | VNN2 | -
prot_O95544_exchange | → prot_O95544 | extracellular | - | NADK | -
prot_O95573_exchange | → prot_O95573 | extracellular | - | ACSL3 | -
prot_O95622_exchange | → prot_O95622 | extracellular | - | ADCY5 | -
prot_O95670_exchange | → prot_O95670 | extracellular | - | ATP6V1G2 | -
prot_O95674_exchange | → prot_O95674 | extracellular | - | CDS2 | -
prot_O95677_exchange | → prot_O95677 | extracellular | - | EYA4 | -
prot_O95747_exchange | → prot_O95747 | extracellular | - | OXSR1 | -
prot_O95749_exchange | → prot_O95749 | extracellular | - | GGPS1 | -
prot_O95803_exchange | → prot_O95803 | extracellular | - | NDST3 | -
prot_O95819_exchange | → prot_O95819 | extracellular | - | MAP4K4 | -
prot_O95822_exchange | → prot_O95822 | extracellular | - | MLYCD | -
prot_O95835_exchange | → prot_O95835 | extracellular | - | LATS1 | -
prot_O95848_exchange | → prot_O95848 | extracellular | - | NUDT14 | -
prot_O95861_exchange | → prot_O95861 | extracellular | - | BPNT1 | -
prot_O95864_exchange | → prot_O95864 | extracellular | - | FADS2 | -
prot_O95954_exchange | → prot_O95954 | extracellular | - | FTCD | -
prot_O95992_exchange | → prot_O95992 | extracellular | - | CH25H | -
prot_O95998_exchange | → prot_O95998 | extracellular | - | IL18BP | -
prot_O96000_exchange | → prot_O96000 | extracellular | - | NDUFB10 | -
prot_O96007_exchange | → prot_O96007 | extracellular | - | MOCS2 | -
prot_O96009_exchange | → prot_O96009 | extracellular | - | NAPSA | -
HMR_5263No8: (No8) | pmet_HMR_5263 [lysosome] + 7.71605e-07 prot_O96009 [extracellular] → 209 ADP [lysosome] + 26 alanine [lysosome] + 7 arginine [lysosome] + 19 asparagine [lysosome] + 24 aspartate [lysosome] + 3 cysteine [lysosome] + 32 glutamate [lysosome] + 18 glutamine [lysosome] + 24 glycine [lysosome] + 13 histidine [lysosome] + 20 isoleucine [lysosome] + 51 leucine [lysosome] + 34 lysine [lysosome] + 10 methionine [lysosome] + 27 phenylalanine [lysosome] + 209 Pi [lysosome] + 19 proline [lysosome] + 25 serine [lysosome] + 30 threonine [lysosome] + 3 tryptophan [lysosome] + 6 tyrosine [lysosome] + 27 valine [lysosome] | several | - | NAPSA | -
HMR_5274No8: (No8) | 7.71605e-07 prot_O96009 [extracellular] + pmet_HMR_5274 [lysosome] → 203 ADP [lysosome] + 30 alanine [lysosome] + 9 arginine [lysosome] + 21 asparagine [lysosome] + 25 aspartate [lysosome] + 12 cysteine [lysosome] + 25 glutamate [lysosome] + 17 glutamine [lysosome] + 31 glycine [lysosome] + 13 histidine [lysosome] + 18 isoleucine [lysosome] + 31 leucine [lysosome] + 35 lysine [lysosome] + 5 methionine [lysosome] + 8 phenylalanine [lysosome] + 203 Pi [lysosome] + 21 proline [lysosome] + 18 serine [lysosome] + 22 threonine [lysosome] + 8 tryptophan [lysosome] + 21 tyrosine [lysosome] + 36 valine [lysosome] | several | - | NAPSA | -
HMR_5282No8: (No8) | 7.71605e-07 prot_O96009 [extracellular] + pmet_HMR_5282 [lysosome] → 158 ADP [lysosome] + 39 alanine [lysosome] + 34 arginine [lysosome] + asparagine [lysosome] + 11 aspartate [lysosome] + 2 cysteine [lysosome] + 40 glutamate [lysosome] + 32 glutamine [lysosome] + 18 glycine [lysosome] + 2 histidine [lysosome] + 2 isoleucine [lysosome] + 41 leucine [lysosome] + 13 lysine [lysosome] + 8 methionine [lysosome] + 4 phenylalanine [lysosome] + 158 Pi [lysosome] + 8 proline [lysosome] + 14 serine [lysosome] + 12 threonine [lysosome] + 8 tryptophan [lysosome] + 4 tyrosine [lysosome] + 24 valine [lysosome] | several | - | NAPSA | -
HMR_5284No8: (No8) | 7.71605e-07 prot_O96009 [extracellular] + pmet_HMR_5284 [lysosome] → 133 ADP [lysosome] + 23 alanine [lysosome] + 17 arginine [lysosome] + 5 asparagine [lysosome] + 16 aspartate [lysosome] + 30 glutamate [lysosome] + 19 glutamine [lysosome] + 11 glycine [lysosome] + 6 histidine [lysosome] + 41 leucine [lysosome] + 22 lysine [lysosome] + 4 methionine [lysosome] + 8 phenylalanine [lysosome] + 133 Pi [lysosome] + 10 proline [lysosome] + 16 serine [lysosome] + 12 threonine [lysosome] + 5 tryptophan [lysosome] + 7 tyrosine [lysosome] + 15 valine [lysosome] | several | - | NAPSA | -
HMR_5286No8: (No8) | 7.71605e-07 prot_O96009 [extracellular] + pmet_HMR_5286 [lysosome] → 96 ADP [lysosome] + 10 alanine [lysosome] + 4 arginine [lysosome] + 3 asparagine [lysosome] + 9 aspartate [lysosome] + 8 cysteine [lysosome] + 11 glutamate [lysosome] + 4 glutamine [lysosome] + 13 glycine [lysosome] + 3 histidine [lysosome] + 12 isoleucine [lysosome] + 28 leucine [lysosome] + 11 lysine [lysosome] + 4 methionine [lysosome] + 5 phenylalanine [lysosome] + 96 Pi [lysosome] + 19 proline [lysosome] + 20 serine [lysosome] + 10 threonine [lysosome] + 3 tryptophan [lysosome] + 4 tyrosine [lysosome] + 12 valine [lysosome] | several | - | NAPSA | -
HMR_5287No8: (No8) | 7.71605e-07 prot_O96009 [extracellular] + pmet_HMR_5287 [lysosome] → 162 ADP [lysosome] + 38 alanine [lysosome] + 23 arginine [lysosome] + 5 asparagine [lysosome] + 14 aspartate [lysosome] + 6 cysteine [lysosome] + 15 glutamate [lysosome] + 7 glutamine [lysosome] + 28 glycine [lysosome] + 10 histidine [lysosome] + 6 isoleucine [lysosome] + 37 leucine [lysosome] + 14 lysine [lysosome] + 14 methionine [lysosome] + 10 phenylalanine [lysosome] + 162 Pi [lysosome] + 26 proline [lysosome] + 25 serine [lysosome] + 10 threonine [lysosome] + 3 tryptophan [lysosome] + 14 tyrosine [lysosome] + 20 valine [lysosome] | several | - | NAPSA | -
prot_O96013_exchange | → prot_O96013 | extracellular | - | PAK4 | -
prot_O96017_exchange | → prot_O96017 | extracellular | - | CHEK2 | -
prot_O96024_exchange | → prot_O96024 | extracellular | - | B3GALT4 | -
prot_O96028_exchange | → prot_O96028 | extracellular | - | NSD2 | -
prot_P00325_exchange | → prot_P00325 | extracellular | - | ADH1B | -
prot_P00326_exchange | → prot_P00326 | extracellular | - | ADH1C | -
prot_P00338_exchange | → prot_P00338 | extracellular | - | LDHA | -
prot_P00352_exchange | → prot_P00352 | extracellular | - | ALDH1A1 | -
prot_P00367_exchange | → prot_P00367 | extracellular | - | GLUD1 | -
prot_P00374_exchange | → prot_P00374 | extracellular | - | DHFR | -
prot_P00387_exchange | → prot_P00387 | extracellular | - | CYB5R3 | -
prot_P00390_exchange | → prot_P00390 | extracellular | - | GSR | -
prot_P00439_exchange | → prot_P00439 | extracellular | - | PAH | -
prot_P00441_exchange | → prot_P00441 | extracellular | - | SOD1 | -
prot_P00450_exchange | → prot_P00450 | extracellular | - | CP | -
HMR_3991No1: (No1) | pmet_HMR_3991 + 0.00220022 prot_P00450 → 4 Fe3+ + 2 H2O | extracellular | - | CP | -
prot_P00491_exchange | → prot_P00491 | extracellular | - | PNP | -
prot_P00492_exchange | → prot_P00492 | extracellular | - | HPRT1 | -
prot_P00505_exchange | → prot_P00505 | extracellular | - | GOT2 | -
prot_P00519_exchange | → prot_P00519 | extracellular | - | ABL1 | -
prot_P00533_exchange | → prot_P00533 | extracellular | - | EGFR | -
prot_P00540_exchange | → prot_P00540 | extracellular | - | MOS | -
prot_P00558_exchange | → prot_P00558 | extracellular | - | PGK1 | -
prot_P00568_exchange | → prot_P00568 | extracellular | - | AK1 | -
prot_P00709_exchange | → prot_P00709 | extracellular | - | LALBA | -
prot_P00813_exchange | → prot_P00813 | extracellular | - | ADA | -
HMR_4482No2: (No2) | 1.54321e-06 prot_P00813 + pmet_HMR_4482 → inosine + NH3 | extracellular | - | ADA | -
prot_P00915_exchange | → prot_P00915 | extracellular | - | CA1 | -
HMR_5407No6: (No6) | pmet_HMR_5407 + 6.61376e-11 prot_P00915 → carbonate | extracellular | - | CA1 | -
HMR_5407_REVNo6: (reversible) (No6) | 6.61376e-11 prot_P00915 + pmet_HMR_5407_REV → CO2 + H2O | extracellular | - | CA1 | -
prot_P00918_exchange | → prot_P00918 | extracellular | - | CA2 | -
HMR_5407No2: (No2) | pmet_HMR_5407 + 6.61376e-11 prot_P00918 → carbonate | extracellular | - | CA2 | -
HMR_5407_REVNo2: (reversible) (No2) | 6.61376e-11 prot_P00918 + pmet_HMR_5407_REV → CO2 + H2O | extracellular | - | CA2 | -
prot_P00966_exchange | → prot_P00966 | extracellular | - | ASS1 | -
prot_P02647_exchange | → prot_P02647 | extracellular | - | APOA1 | -
prot_P02652_exchange | → prot_P02652 | extracellular | - | APOA2 | -
prot_P02753_exchange | → prot_P02753 | extracellular | - | RBP4 | -
prot_P02774_exchange | → prot_P02774 | extracellular | - | GC | -
prot_P02794_exchange | → prot_P02794 | extracellular | - | FTH1 | -
HMR_3991No4: (No4) | pmet_HMR_3991 + 0.00220022 prot_P02794 → 4 Fe3+ + 2 H2O | extracellular | - | FTH1 | -
prot_P04035_exchange | → prot_P04035 | extracellular | - | HMGCR | -
prot_P04040_exchange | → prot_P04040 | extracellular | - | CAT | -
prot_P04049_exchange | → prot_P04049 | extracellular | - | RAF1 | -
prot_P04054_exchange | → prot_P04054 | extracellular | - | PLA2G1B | -
PLA2_2eNo6: Phospholipase A2 (No6) | 1.32749e-08 prot_P04054 + pmet_PLA2_2e → H+ + 2-lysolecithin pool + R Total 2 Position | extracellular | - | PLA2G1B | -
prot_P04062_exchange | → prot_P04062 | extracellular | - | GBA1 | -
prot_P04066_exchange | → prot_P04066 | extracellular | - | FUCA1 | -
HMR_7580No2: (No2) | pmet_HMR_7580 + 1.62443e-05 prot_P04066 → 6-deoxy-L-galactose + de-Fuc form of PA6 | extracellular | - | FUCA1 | -
HMR_7373No2: (No2) | 1.62443e-05 prot_P04066 + pmet_HMR_7373 → 6-deoxy-L-galactose + keratan sulfate I, degradation product 1 | extracellular | - | FUCA1 | -
prot_P04075_exchange | → prot_P04075 | extracellular | - | ALDOA | -
prot_P04179_exchange | → prot_P04179 | extracellular | - | SOD2 | -
prot_P04180_exchange | → prot_P04180 | extracellular | - | LCAT | -
prot_P04181_exchange | → prot_P04181 | extracellular | - | OAT | -
prot_P04183_exchange | → prot_P04183 | extracellular | - | TK1 | -
prot_P04406_exchange | → prot_P04406 | extracellular | - | GAPDH | -
prot_P04424_exchange | → prot_P04424 | extracellular | - | ASL | -
prot_P04626_exchange | → prot_P04626 | extracellular | - | ERBB2 | -
prot_P04629_exchange | → prot_P04629 | extracellular | - | NTRK1 | -
prot_P04745_exchange | → prot_P04745 | extracellular | - | AMY1B | -
HMR_8569No2: (No2) | 6.27038e-07 prot_P04745 + pmet_HMR_8569 → glucose + maltononaose | extracellular | - | AMY1B | -
HMR_8571No2: (No2) | 6.27038e-07 prot_P04745 + pmet_HMR_8571 → 2 glucose + maltoheptaose | extracellular | - | AMY1B | -
HMR_8573No2: (No2) | 2.6455e-06 prot_P04745 + pmet_HMR_8573 → glucose + maltohexaose | extracellular | - | AMY1B | -
HMR_8575No2: (No2) | 6.27038e-07 prot_P04745 + pmet_HMR_8575 → glucose + maltopentaose | extracellular | - | AMY1B | -
HMR_8577No2: (No2) | 2.93324e-06 prot_P04745 + pmet_HMR_8577 → glucose + maltotetraose | extracellular | - | AMY1B | -
HMR_8579No2: (No2) | 6.27038e-07 prot_P04745 + pmet_HMR_8579 → glucose + maltotriose | extracellular | - | AMY1B | -
HMR_8581No2: (No2) | 0.000173611 prot_P04745 + pmet_HMR_8581 → glucose + maltose | extracellular | - | AMY1B | -
AMY2eNo4: Alpha-Amylase, Extracellular (Glygn2 -> Glygn4) (No4) | 6.27038e-07 prot_P04745 + pmet_AMY2e → 8 glucose + Glycogen, Structure 4 (Glycogenin-1,6-{2[1,4-Glc], [1,4-Glc]}) | extracellular | - | AMY1B | -
prot_P04746_exchange | → prot_P04746 | extracellular | - | AMY2A | -
HMR_8569No4: (No4) | 6.27038e-07 prot_P04746 + pmet_HMR_8569 → glucose + maltononaose | extracellular | - | AMY2A | -
HMR_8571No4: (No4) | 6.27038e-07 prot_P04746 + pmet_HMR_8571 → 2 glucose + maltoheptaose | extracellular | - | AMY2A | -
HMR_8573No4: (No4) | 2.6455e-06 prot_P04746 + pmet_HMR_8573 → glucose + maltohexaose | extracellular | - | AMY2A | -
HMR_8575No4: (No4) | 6.27038e-07 prot_P04746 + pmet_HMR_8575 → glucose + maltopentaose | extracellular | - | AMY2A | -
HMR_8577No4: (No4) | 2.93324e-06 prot_P04746 + pmet_HMR_8577 → glucose + maltotetraose | extracellular | - | AMY2A | -
HMR_8579No4: (No4) | 6.27038e-07 prot_P04746 + pmet_HMR_8579 → glucose + maltotriose | extracellular | - | AMY2A | -
HMR_8581No4: (No4) | 0.000173611 prot_P04746 + pmet_HMR_8581 → glucose + maltose | extracellular | - | AMY2A | -
AMY2eNo6: Alpha-Amylase, Extracellular (Glygn2 -> Glygn4) (No6) | 6.27038e-07 prot_P04746 + pmet_AMY2e → 8 glucose + Glycogen, Structure 4 (Glycogenin-1,6-{2[1,4-Glc], [1,4-Glc]}) | extracellular | - | AMY2A | -
prot_P04798_exchange | → prot_P04798 | extracellular | - | CYP1A1 | -
prot_P04818_exchange | → prot_P04818 | extracellular | - | TYMS | -
prot_P04843_exchange | → prot_P04843 | extracellular | - | RPN1 | -
prot_P04844_exchange | → prot_P04844 | extracellular | - | RPN2 | -
prot_P05023_exchange | → prot_P05023 | extracellular | - | ATP1A1 | -
prot_P05026_exchange | → prot_P05026 | extracellular | - | ATP1B1 | -
prot_P05062_exchange | → prot_P05062 | extracellular | - | ALDOB | -
prot_P05089_exchange | → prot_P05089 | extracellular | - | ARG1 | -
prot_P05091_exchange | → prot_P05091 | extracellular | - | ALDH2 | -
prot_P05093_exchange | → prot_P05093 | extracellular | - | CYP17A1 | -
prot_P05108_exchange | → prot_P05108 | extracellular | - | CYP11A1 | -
prot_P05129_exchange | → prot_P05129 | extracellular | - | PRKCG | -
prot_P05164_exchange | → prot_P05164 | extracellular | - | MPO | -
prot_P05165_exchange | → prot_P05165 | extracellular | - | PCCA | -
prot_P05166_exchange | → prot_P05166 | extracellular | - | PCCB | -
prot_P05177_exchange | → prot_P05177 | extracellular | - | CYP1A2 | -
prot_P05181_exchange | → prot_P05181 | extracellular | - | CYP2E1 | -
prot_P05186_exchange | → prot_P05186 | extracellular | - | ALPL | -
HMR_4390No1: (No1) | pmet_HMR_4390 + 2.86074e-07 prot_P05186 → glycerone + Pi | extracellular | - | ALPL | -
HMR_9569No8: (No8) | 2.86074e-07 prot_P05186 + pmet_HMR_9569 → Pi + PNP | extracellular | - | ALPL | -
HMR_4390_REVNo1: (reversible) (No1) | 2.86074e-07 prot_P05186 + pmet_HMR_4390_REV → DHAP + H2O | extracellular | - | ALPL | -
prot_P05187_exchange | → prot_P05187 | extracellular | - | ALPP | -
HMR_4390No2: (No2) | pmet_HMR_4390 + 2.86074e-07 prot_P05187 → glycerone + Pi | extracellular | - | ALPP | -
HMR_9569No10: (No10) | 2.86074e-07 prot_P05187 + pmet_HMR_9569 → Pi + PNP | extracellular | - | ALPP | -
HMR_4390_REVNo2: (reversible) (No2) | 2.86074e-07 prot_P05187 + pmet_HMR_4390_REV → DHAP + H2O | extracellular | - | ALPP | -
prot_P05413_exchange | → prot_P05413 | extracellular | - | FABP3 | -
prot_P05496_exchange | → prot_P05496 | extracellular | - | ATP5MC1 | -
prot_P05771_exchange | → prot_P05771 | extracellular | - | PRKCB | -
prot_P06132_exchange | → prot_P06132 | extracellular | - | UROD | -
prot_P06133_exchange | → prot_P06133 | extracellular | - | UGT2B4 | -
prot_P06213_exchange | → prot_P06213 | extracellular | - | INSR | -
prot_P06239_exchange | → prot_P06239 | extracellular | - | LCK | -
prot_P06241_exchange | → prot_P06241 | extracellular | - | FYN | -
prot_P06276_exchange | → prot_P06276 | extracellular | - | BCHE | -
HMR_8421No2: (No2) | 1.93844e-07 prot_P06276 + pmet_HMR_8421 → acetate + choline | extracellular | - | BCHE | -
prot_P06280_exchange | → prot_P06280 | extracellular | - | GLA | -
HMR_4416No1: (No1) | pmet_HMR_4416 + 2.77778e-11 prot_P06280 → galactose + glycerol | extracellular | - | GLA | -
prot_P06493_exchange | → prot_P06493 | extracellular | - | CDK1 | -
prot_P06576_exchange | → prot_P06576 | extracellular | - | ATP5F1B | -
prot_P06732_exchange | → prot_P06732 | extracellular | - | CKM | -
prot_P06733_exchange | → prot_P06733 | extracellular | - | ENO1 | -
prot_P06737_exchange | → prot_P06737 | extracellular | - | PYGL | -
prot_P06744_exchange | → prot_P06744 | extracellular | - | GPI | -
prot_P06746_exchange | → prot_P06746 | extracellular | - | POLB | -
prot_P06858_exchange | → prot_P06858 | extracellular | - | LPL | -
HMR_0001No6: (No6) | pmet_HMR_0001 + 5.76358e-07 prot_P06858 → chylomicron remnant + 77243 TAG-chylomicron pool | extracellular | - | LPL | -
HMR_0006No6: (No6) | 5.76358e-07 prot_P06858 + pmet_HMR_0006 → 10385 TAG-VLDL pool + VLDL remnant | extracellular | - | LPL | -
LPSeNo3: Lipase (No3) | 5.76358e-07 prot_P06858 + pmet_LPSe → H+ + 1,2-diacylglycerol-LD-TAG pool + R Total 3 Position | extracellular | - | LPL | -
prot_P06865_exchange | → prot_P06865 | extracellular | - | HEXA | -
HEXA3eNo3: Hexosaminidase A, Plasma Membrane (No3) | 2.00321e-07 prot_P06865 + pmet_HEXA3e → N-acetylgalactosamine + GM3 | extracellular | - | HEXA | -
prot_P07098_exchange | → prot_P07098 | extracellular | - | LIPF | -
HMR_0003No11: (No11) | pmet_HMR_0003 + 3.10945e-08 prot_P07098 → 1-acylglycerol-chylomicron pool + fatty acid-chylomicron pool | extracellular | - | LIPF | -
LPSeNo5: Lipase (No5) | 3.10945e-08 prot_P07098 + pmet_LPSe → H+ + 1,2-diacylglycerol-LD-TAG pool + R Total 3 Position | extracellular | - | LIPF | -
prot_P07099_exchange | → prot_P07099 | extracellular | - | EPHX1 | -
prot_P07101_exchange | → prot_P07101 | extracellular | - | TH | -
prot_P07148_exchange | → prot_P07148 | extracellular | - | FABP1 | -
prot_P07195_exchange | → prot_P07195 | extracellular | - | LDHB | -
prot_P07202_exchange | → prot_P07202 | extracellular | - | TPO | -
prot_P07203_exchange | → prot_P07203 | extracellular | - | GPX1 | -
HMR_4120No13: (No13) | 4.14594e-07 prot_P07203 + pmet_HMR_4120 → GSSG + 2 H2O | extracellular | - | GPX1 | -
HMR_1045No9: (No9) | 4.14594e-07 prot_P07203 + pmet_HMR_1045 → hepoxilin A3 | extracellular | - | GPX1 | -
HMR_1045_REVNo9: (reversible) (No9) | 4.14594e-07 prot_P07203 + pmet_HMR_1045_REV → 12(S)-HPETE | extracellular | - | GPX1 | -
prot_P07205_exchange | → prot_P07205 | extracellular | - | PGK2 | -
prot_P07311_exchange | → prot_P07311 | extracellular | - | ACYP1 | -
prot_P07327_exchange | → prot_P07327 | extracellular | - | ADH1A | -
prot_P07332_exchange | → prot_P07332 | extracellular | - | FES | -
prot_P07333_exchange | → prot_P07333 | extracellular | - | CSF1R | -
prot_P07339_exchange | → prot_P07339 | extracellular | - | CTSD | -
HMR_5263No7: (No7) | pmet_HMR_5263 [lysosome] + 8.84643e-06 prot_P07339 [extracellular] → 209 ADP [lysosome] + 26 alanine [lysosome] + 7 arginine [lysosome] + 19 asparagine [lysosome] + 24 aspartate [lysosome] + 3 cysteine [lysosome] + 32 glutamate [lysosome] + 18 glutamine [lysosome] + 24 glycine [lysosome] + 13 histidine [lysosome] + 20 isoleucine [lysosome] + 51 leucine [lysosome] + 34 lysine [lysosome] + 10 methionine [lysosome] + 27 phenylalanine [lysosome] + 209 Pi [lysosome] + 19 proline [lysosome] + 25 serine [lysosome] + 30 threonine [lysosome] + 3 tryptophan [lysosome] + 6 tyrosine [lysosome] + 27 valine [lysosome] | several | - | CTSD | -
HMR_5274No7: (No7) | 8.84643e-06 prot_P07339 [extracellular] + pmet_HMR_5274 [lysosome] → 203 ADP [lysosome] + 30 alanine [lysosome] + 9 arginine [lysosome] + 21 asparagine [lysosome] + 25 aspartate [lysosome] + 12 cysteine [lysosome] + 25 glutamate [lysosome] + 17 glutamine [lysosome] + 31 glycine [lysosome] + 13 histidine [lysosome] + 18 isoleucine [lysosome] + 31 leucine [lysosome] + 35 lysine [lysosome] + 5 methionine [lysosome] + 8 phenylalanine [lysosome] + 203 Pi [lysosome] + 21 proline [lysosome] + 18 serine [lysosome] + 22 threonine [lysosome] + 8 tryptophan [lysosome] + 21 tyrosine [lysosome] + 36 valine [lysosome] | several | - | CTSD | -
HMR_5282No7: (No7) | 8.84643e-06 prot_P07339 [extracellular] + pmet_HMR_5282 [lysosome] → 158 ADP [lysosome] + 39 alanine [lysosome] + 34 arginine [lysosome] + asparagine [lysosome] + 11 aspartate [lysosome] + 2 cysteine [lysosome] + 40 glutamate [lysosome] + 32 glutamine [lysosome] + 18 glycine [lysosome] + 2 histidine [lysosome] + 2 isoleucine [lysosome] + 41 leucine [lysosome] + 13 lysine [lysosome] + 8 methionine [lysosome] + 4 phenylalanine [lysosome] + 158 Pi [lysosome] + 8 proline [lysosome] + 14 serine [lysosome] + 12 threonine [lysosome] + 8 tryptophan [lysosome] + 4 tyrosine [lysosome] + 24 valine [lysosome] | several | - | CTSD | -
HMR_5284No7: (No7) | 8.84643e-06 prot_P07339 [extracellular] + pmet_HMR_5284 [lysosome] → 133 ADP [lysosome] + 23 alanine [lysosome] + 17 arginine [lysosome] + 5 asparagine [lysosome] + 16 aspartate [lysosome] + 30 glutamate [lysosome] + 19 glutamine [lysosome] + 11 glycine [lysosome] + 6 histidine [lysosome] + 41 leucine [lysosome] + 22 lysine [lysosome] + 4 methionine [lysosome] + 8 phenylalanine [lysosome] + 133 Pi [lysosome] + 10 proline [lysosome] + 16 serine [lysosome] + 12 threonine [lysosome] + 5 tryptophan [lysosome] + 7 tyrosine [lysosome] + 15 valine [lysosome] | several | - | CTSD | -
HMR_5286No7: (No7) | 8.84643e-06 prot_P07339 [extracellular] + pmet_HMR_5286 [lysosome] → 96 ADP [lysosome] + 10 alanine [lysosome] + 4 arginine [lysosome] + 3 asparagine [lysosome] + 9 aspartate [lysosome] + 8 cysteine [lysosome] + 11 glutamate [lysosome] + 4 glutamine [lysosome] + 13 glycine [lysosome] + 3 histidine [lysosome] + 12 isoleucine [lysosome] + 28 leucine [lysosome] + 11 lysine [lysosome] + 4 methionine [lysosome] + 5 phenylalanine [lysosome] + 96 Pi [lysosome] + 19 proline [lysosome] + 20 serine [lysosome] + 10 threonine [lysosome] + 3 tryptophan [lysosome] + 4 tyrosine [lysosome] + 12 valine [lysosome] | several | - | CTSD | -
HMR_5287No7: (No7) | 8.84643e-06 prot_P07339 [extracellular] + pmet_HMR_5287 [lysosome] → 162 ADP [lysosome] + 38 alanine [lysosome] + 23 arginine [lysosome] + 5 asparagine [lysosome] + 14 aspartate [lysosome] + 6 cysteine [lysosome] + 15 glutamate [lysosome] + 7 glutamine [lysosome] + 28 glycine [lysosome] + 10 histidine [lysosome] + 6 isoleucine [lysosome] + 37 leucine [lysosome] + 14 lysine [lysosome] + 14 methionine [lysosome] + 10 phenylalanine [lysosome] + 162 Pi [lysosome] + 26 proline [lysosome] + 25 serine [lysosome] + 10 threonine [lysosome] + 3 tryptophan [lysosome] + 14 tyrosine [lysosome] + 20 valine [lysosome] | several | - | CTSD | -
prot_P07451_exchange | → prot_P07451 | extracellular | - | CA3 | -
HMR_5407No8: (No8) | pmet_HMR_5407 + 6.61376e-11 prot_P07451 → carbonate | extracellular | - | CA3 | -
HMR_5407_REVNo8: (reversible) (No8) | 6.61376e-11 prot_P07451 + pmet_HMR_5407_REV → CO2 + H2O | extracellular | - | CA3 | -
prot_P07602_exchange | → prot_P07602 | extracellular | - | PSAP | -
prot_P07686_exchange | → prot_P07686 | extracellular | - | HEXB | -
HEXA3eNo1: Hexosaminidase A, Plasma Membrane (No1) | 2.00321e-07 prot_P07686 + pmet_HEXA3e → N-acetylgalactosamine + GM3 | extracellular | - | HEXB | -
prot_P07711_exchange | → prot_P07711 | extracellular | - | CTSL | -
HMR_5263No9: (No9) | pmet_HMR_5263 [lysosome] + 5.55556e-06 prot_P07711 [extracellular] → 209 ADP [lysosome] + 26 alanine [lysosome] + 7 arginine [lysosome] + 19 asparagine [lysosome] + 24 aspartate [lysosome] + 3 cysteine [lysosome] + 32 glutamate [lysosome] + 18 glutamine [lysosome] + 24 glycine [lysosome] + 13 histidine [lysosome] + 20 isoleucine [lysosome] + 51 leucine [lysosome] + 34 lysine [lysosome] + 10 methionine [lysosome] + 27 phenylalanine [lysosome] + 209 Pi [lysosome] + 19 proline [lysosome] + 25 serine [lysosome] + 30 threonine [lysosome] + 3 tryptophan [lysosome] + 6 tyrosine [lysosome] + 27 valine [lysosome] | several | - | CTSL | -
HMR_5274No9: (No9) | 5.55556e-06 prot_P07711 [extracellular] + pmet_HMR_5274 [lysosome] → 203 ADP [lysosome] + 30 alanine [lysosome] + 9 arginine [lysosome] + 21 asparagine [lysosome] + 25 aspartate [lysosome] + 12 cysteine [lysosome] + 25 glutamate [lysosome] + 17 glutamine [lysosome] + 31 glycine [lysosome] + 13 histidine [lysosome] + 18 isoleucine [lysosome] + 31 leucine [lysosome] + 35 lysine [lysosome] + 5 methionine [lysosome] + 8 phenylalanine [lysosome] + 203 Pi [lysosome] + 21 proline [lysosome] + 18 serine [lysosome] + 22 threonine [lysosome] + 8 tryptophan [lysosome] + 21 tyrosine [lysosome] + 36 valine [lysosome] | several | - | CTSL | -
HMR_5282No9: (No9) | 5.55556e-06 prot_P07711 [extracellular] + pmet_HMR_5282 [lysosome] → 158 ADP [lysosome] + 39 alanine [lysosome] + 34 arginine [lysosome] + asparagine [lysosome] + 11 aspartate [lysosome] + 2 cysteine [lysosome] + 40 glutamate [lysosome] + 32 glutamine [lysosome] + 18 glycine [lysosome] + 2 histidine [lysosome] + 2 isoleucine [lysosome] + 41 leucine [lysosome] + 13 lysine [lysosome] + 8 methionine [lysosome] + 4 phenylalanine [lysosome] + 158 Pi [lysosome] + 8 proline [lysosome] + 14 serine [lysosome] + 12 threonine [lysosome] + 8 tryptophan [lysosome] + 4 tyrosine [lysosome] + 24 valine [lysosome] | several | - | CTSL | -
HMR_5284No9: (No9) | 5.55556e-06 prot_P07711 [extracellular] + pmet_HMR_5284 [lysosome] → 133 ADP [lysosome] + 23 alanine [lysosome] + 17 arginine [lysosome] + 5 asparagine [lysosome] + 16 aspartate [lysosome] + 30 glutamate [lysosome] + 19 glutamine [lysosome] + 11 glycine [lysosome] + 6 histidine [lysosome] + 41 leucine [lysosome] + 22 lysine [lysosome] + 4 methionine [lysosome] + 8 phenylalanine [lysosome] + 133 Pi [lysosome] + 10 proline [lysosome] + 16 serine [lysosome] + 12 threonine [lysosome] + 5 tryptophan [lysosome] + 7 tyrosine [lysosome] + 15 valine [lysosome] | several | - | CTSL | -
HMR_5286No9: (No9) | 5.55556e-06 prot_P07711 [extracellular] + pmet_HMR_5286 [lysosome] → 96 ADP [lysosome] + 10 alanine [lysosome] + 4 arginine [lysosome] + 3 asparagine [lysosome] + 9 aspartate [lysosome] + 8 cysteine [lysosome] + 11 glutamate [lysosome] + 4 glutamine [lysosome] + 13 glycine [lysosome] + 3 histidine [lysosome] + 12 isoleucine [lysosome] + 28 leucine [lysosome] + 11 lysine [lysosome] + 4 methionine [lysosome] + 5 phenylalanine [lysosome] + 96 Pi [lysosome] + 19 proline [lysosome] + 20 serine [lysosome] + 10 threonine [lysosome] + 3 tryptophan [lysosome] + 4 tyrosine [lysosome] + 12 valine [lysosome] | several | - | CTSL | -
HMR_5287No9: (No9) | 5.55556e-06 prot_P07711 [extracellular] + pmet_HMR_5287 [lysosome] → 162 ADP [lysosome] + 38 alanine [lysosome] + 23 arginine [lysosome] + 5 asparagine [lysosome] + 14 aspartate [lysosome] + 6 cysteine [lysosome] + 15 glutamate [lysosome] + 7 glutamine [lysosome] + 28 glycine [lysosome] + 10 histidine [lysosome] + 6 isoleucine [lysosome] + 37 leucine [lysosome] + 14 lysine [lysosome] + 14 methionine [lysosome] + 10 phenylalanine [lysosome] + 162 Pi [lysosome] + 26 proline [lysosome] + 25 serine [lysosome] + 10 threonine [lysosome] + 3 tryptophan [lysosome] + 14 tyrosine [lysosome] + 20 valine [lysosome] | several | - | CTSL | -
prot_P07738_exchange | → prot_P07738 | extracellular | - | BPGM | -
prot_P07741_exchange | → prot_P07741 | extracellular | - | APRT | -
prot_P07814_exchange | → prot_P07814 | extracellular | - | EPRS1 | -
prot_P07858_exchange | → prot_P07858 | extracellular | - | CTSB | -
HMR_5263No13: (No13) | pmet_HMR_5263 [lysosome] + 7.63126e-07 prot_P07858 [extracellular] → 209 ADP [lysosome] + 26 alanine [lysosome] + 7 arginine [lysosome] + 19 asparagine [lysosome] + 24 aspartate [lysosome] + 3 cysteine [lysosome] + 32 glutamate [lysosome] + 18 glutamine [lysosome] + 24 glycine [lysosome] + 13 histidine [lysosome] + 20 isoleucine [lysosome] + 51 leucine [lysosome] + 34 lysine [lysosome] + 10 methionine [lysosome] + 27 phenylalanine [lysosome] + 209 Pi [lysosome] + 19 proline [lysosome] + 25 serine [lysosome] + 30 threonine [lysosome] + 3 tryptophan [lysosome] + 6 tyrosine [lysosome] + 27 valine [lysosome] | several | - | CTSB | -
HMR_5274No13: (No13) | 7.63126e-07 prot_P07858 [extracellular] + pmet_HMR_5274 [lysosome] → 203 ADP [lysosome] + 30 alanine [lysosome] + 9 arginine [lysosome] + 21 asparagine [lysosome] + 25 aspartate [lysosome] + 12 cysteine [lysosome] + 25 glutamate [lysosome] + 17 glutamine [lysosome] + 31 glycine [lysosome] + 13 histidine [lysosome] + 18 isoleucine [lysosome] + 31 leucine [lysosome] + 35 lysine [lysosome] + 5 methionine [lysosome] + 8 phenylalanine [lysosome] + 203 Pi [lysosome] + 21 proline [lysosome] + 18 serine [lysosome] + 22 threonine [lysosome] + 8 tryptophan [lysosome] + 21 tyrosine [lysosome] + 36 valine [lysosome] | several | - | CTSB | -
HMR_5282No13: (No13) | 7.63126e-07 prot_P07858 [extracellular] + pmet_HMR_5282 [lysosome] → 158 ADP [lysosome] + 39 alanine [lysosome] + 34 arginine [lysosome] + asparagine [lysosome] + 11 aspartate [lysosome] + 2 cysteine [lysosome] + 40 glutamate [lysosome] + 32 glutamine [lysosome] + 18 glycine [lysosome] + 2 histidine [lysosome] + 2 isoleucine [lysosome] + 41 leucine [lysosome] + 13 lysine [lysosome] + 8 methionine [lysosome] + 4 phenylalanine [lysosome] + 158 Pi [lysosome] + 8 proline [lysosome] + 14 serine [lysosome] + 12 threonine [lysosome] + 8 tryptophan [lysosome] + 4 tyrosine [lysosome] + 24 valine [lysosome] | several | - | CTSB | -
HMR_5284No13: (No13) | 7.63126e-07 prot_P07858 [extracellular] + pmet_HMR_5284 [lysosome] → 133 ADP [lysosome] + 23 alanine [lysosome] + 17 arginine [lysosome] + 5 asparagine [lysosome] + 16 aspartate [lysosome] + 30 glutamate [lysosome] + 19 glutamine [lysosome] + 11 glycine [lysosome] + 6 histidine [lysosome] + 41 leucine [lysosome] + 22 lysine [lysosome] + 4 methionine [lysosome] + 8 phenylalanine [lysosome] + 133 Pi [lysosome] + 10 proline [lysosome] + 16 serine [lysosome] + 12 threonine [lysosome] + 5 tryptophan [lysosome] + 7 tyrosine [lysosome] + 15 valine [lysosome] | several | - | CTSB | -
HMR_5286No13: (No13) | 7.63126e-07 prot_P07858 [extracellular] + pmet_HMR_5286 [lysosome] → 96 ADP [lysosome] + 10 alanine [lysosome] + 4 arginine [lysosome] + 3 asparagine [lysosome] + 9 aspartate [lysosome] + 8 cysteine [lysosome] + 11 glutamate [lysosome] + 4 glutamine [lysosome] + 13 glycine [lysosome] + 3 histidine [lysosome] + 12 isoleucine [lysosome] + 28 leucine [lysosome] + 11 lysine [lysosome] + 4 methionine [lysosome] + 5 phenylalanine [lysosome] + 96 Pi [lysosome] + 19 proline [lysosome] + 20 serine [lysosome] + 10 threonine [lysosome] + 3 tryptophan [lysosome] + 4 tyrosine [lysosome] + 12 valine [lysosome] | several | - | CTSB | -
HMR_5287No13: (No13) | 7.63126e-07 prot_P07858 [extracellular] + pmet_HMR_5287 [lysosome] → 162 ADP [lysosome] + 38 alanine [lysosome] + 23 arginine [lysosome] + 5 asparagine [lysosome] + 14 aspartate [lysosome] + 6 cysteine [lysosome] + 15 glutamate [lysosome] + 7 glutamine [lysosome] + 28 glycine [lysosome] + 10 histidine [lysosome] + 6 isoleucine [lysosome] + 37 leucine [lysosome] + 14 lysine [lysosome] + 14 methionine [lysosome] + 10 phenylalanine [lysosome] + 162 Pi [lysosome] + 26 proline [lysosome] + 25 serine [lysosome] + 10 threonine [lysosome] + 3 tryptophan [lysosome] + 14 tyrosine [lysosome] + 20 valine [lysosome] | several | - | CTSB | -
prot_P07864_exchange | → prot_P07864 | extracellular | - | LDHC | -
prot_P07902_exchange | → prot_P07902 | extracellular | - | GALT | -
prot_P07919_exchange | → prot_P07919 | extracellular | - | UQCRH | -
prot_P07947_exchange | → prot_P07947 | extracellular | - | YES1 | -
prot_P07948_exchange | → prot_P07948 | extracellular | - | LYN | -
prot_P07949_exchange | → prot_P07949 | extracellular | - | RET | -
prot_P07954_exchange | → prot_P07954 | extracellular | - | FH | -
prot_P08069_exchange | → prot_P08069 | extracellular | - | IGF1R | -
prot_P08183_exchange | → prot_P08183 | extracellular | - | ABCB1 | -
prot_P08195_exchange | → prot_P08195 | extracellular | - | SLC3A2 | -
AMY2eNo3: Alpha-Amylase, Extracellular (Glygn2 -> Glygn4) (No3) | pmet_AMY2e + 6.27038e-07 prot_P08195 → 8 glucose + Glycogen, Structure 4 (Glycogenin-1,6-{2[1,4-Glc], [1,4-Glc]}) | extracellular | - | SLC3A2 | -
prot_P08236_exchange | → prot_P08236 | extracellular | - | GUSB | -
prot_P08237_exchange | → prot_P08237 | extracellular | - | PFKM | -
prot_P08243_exchange | → prot_P08243 | extracellular | - | ASNS | -
prot_P08263_exchange | → prot_P08263 | extracellular | - | GSTA1 | -
prot_P08294_exchange | → prot_P08294 | extracellular | - | SOD3 | -
prot_P08311_exchange | → prot_P08311 | extracellular | - | CTSG | -
HMR_5263No2: (No2) | pmet_HMR_5263 [lysosome] + 2.77778e-06 prot_P08311 [extracellular] → 209 ADP [lysosome] + 26 alanine [lysosome] + 7 arginine [lysosome] + 19 asparagine [lysosome] + 24 aspartate [lysosome] + 3 cysteine [lysosome] + 32 glutamate [lysosome] + 18 glutamine [lysosome] + 24 glycine [lysosome] + 13 histidine [lysosome] + 20 isoleucine [lysosome] + 51 leucine [lysosome] + 34 lysine [lysosome] + 10 methionine [lysosome] + 27 phenylalanine [lysosome] + 209 Pi [lysosome] + 19 proline [lysosome] + 25 serine [lysosome] + 30 threonine [lysosome] + 3 tryptophan [lysosome] + 6 tyrosine [lysosome] + 27 valine [lysosome] | several | - | CTSG | -
HMR_5274No2: (No2) | 2.77778e-06 prot_P08311 [extracellular] + pmet_HMR_5274 [lysosome] → 203 ADP [lysosome] + 30 alanine [lysosome] + 9 arginine [lysosome] + 21 asparagine [lysosome] + 25 aspartate [lysosome] + 12 cysteine [lysosome] + 25 glutamate [lysosome] + 17 glutamine [lysosome] + 31 glycine [lysosome] + 13 histidine [lysosome] + 18 isoleucine [lysosome] + 31 leucine [lysosome] + 35 lysine [lysosome] + 5 methionine [lysosome] + 8 phenylalanine [lysosome] + 203 Pi [lysosome] + 21 proline [lysosome] + 18 serine [lysosome] + 22 threonine [lysosome] + 8 tryptophan [lysosome] + 21 tyrosine [lysosome] + 36 valine [lysosome] | several | - | CTSG | -
HMR_5282No2: (No2) | 2.77778e-06 prot_P08311 [extracellular] + pmet_HMR_5282 [lysosome] → 158 ADP [lysosome] + 39 alanine [lysosome] + 34 arginine [lysosome] + asparagine [lysosome] + 11 aspartate [lysosome] + 2 cysteine [lysosome] + 40 glutamate [lysosome] + 32 glutamine [lysosome] + 18 glycine [lysosome] + 2 histidine [lysosome] + 2 isoleucine [lysosome] + 41 leucine [lysosome] + 13 lysine [lysosome] + 8 methionine [lysosome] + 4 phenylalanine [lysosome] + 158 Pi [lysosome] + 8 proline [lysosome] + 14 serine [lysosome] + 12 threonine [lysosome] + 8 tryptophan [lysosome] + 4 tyrosine [lysosome] + 24 valine [lysosome] | several | - | CTSG | -